Salmonella_SEED_model (hariszaf/Salmonella-infantis-GEM): Taurine and hypotaurine metabolism
Organism: an organism or community that the file does not name
5 reactions and 7 genes.
The model file names no subsystems; reactions are grouped by the subsystem or pathway that their identifiers have in BiGG, VMH, KEGG or MetaCyc, so a group may be only a fragment of its pathway.

- ATP + Acetate <-> ADP + Acetylphosphate in the cytosol_0. ATP:acetate phosphotransferase (EC 2.7.2.1, 2.7.2.15), encoded by (fig|6666666.963724.peg.2302 or fig|6666666.963724.peg.3501) or fig|6666666.963724.peg.2302.
- Phosphate + Acetyl-CoA <-> CoA + Acetylphosphate in the cytosol_0. acetyl CoA phosphate acetyltransferase (EC 2.3.1.8), encoded by fig|6666666.963724.peg.3500.
- Phosphate + Sulfoacetaldehyde <-> Sulfite + Acetylphosphate in the cytosol_0. acetyl phosphate sulfite S acetyltransferase acyl phosphate hydrolysing 2 oxoethyl forming (EC 2.3.3.15), encoded by fig|6666666.963724.peg.299.
- L-Arginine + Taurine <-> Ornithine + Taurocyamine in the cytosol_0. L-arginine:taurine amidinotransferase (EC 2.1.4.1), encoded by fig|6666666.963724.peg.4217 or fig|6666666.963724.peg.3554.
- 2-Oxoglutarate + Taurine <-> L-Glutamate + Sulfoacetaldehyde in the cytosol_0. Taurine:2-oxoglutarate aminotransferase (EC 2.6.1.55), encoded by fig|6666666.963724.peg.3317.

Genes: fig|6666666.963724.peg.2302, fig|6666666.963724.peg.3501, fig|6666666.963724.peg.4217, fig|6666666.963724.peg.3554, fig|6666666.963724.peg.3500, fig|6666666.963724.peg.3317, fig|6666666.963724.peg.299